purine deoxyribonucleosides degradation II in an organism or community that the file does not name
Subsystem of filtered-Reactions.tbl (DriesClose/Validation-PaRMMoSaHN), a genome-scale metabolic model of an organism or community that the file does not name. It holds 13 reactions and 3 genes.

- H2O + H+ + Adenosine → NH3 + Inosine in the cytosol. Adenosine aminohydrolase (EC 3.5.4.4), encoded by BCPNCO_15355.
- Phosphate + Inosine ⇌ Ribose 1-phosphate + HYXN in the cytosol. inosine:phosphate alpha-D-ribosyltransferase (EC 2.4.2.1), encoded by BCPNCO_10610.
- Phosphate + Deoxyinosine ⇌ HYXN + deoxyribose-1-phosphate in the cytosol. Deoxyinosine:orthophosphate ribosyltransferase (EC 2.4.2.2, 2.4.2.4), encoded by BCPNCO_08025 or BCPNCO_10610.
- Phosphate + Deoxyguanosine ⇌ Guanine + deoxyribose-1-phosphate in the cytosol. Deoxyguanosine:orthophosphate ribosyltransferase (EC 2.4.2.2, 2.4.2.4), encoded by BCPNCO_08025 or BCPNCO_10610.
- Phosphate + Guanosine ⇌ Ribose 1-phosphate + Guanine in the cytosol. guanosine:phosphate alpha-D-ribosyltransferase (EC 2.4.2.1), encoded by BCPNCO_10610.
- Phosphate + Adenosine ⇌ Adenine + Ribose 1-phosphate in the cytosol. Adenosine:phosphate alpha-D-ribosyltransferase (EC 2.4.2.1), encoded by BCPNCO_10610.
- Phosphate + Deoxyadenosine ⇌ Adenine + deoxyribose-1-phosphate in the cytosol. Deoxyadenosine:orthophosphate ribosyltransferase (EC 2.4.2.1), encoded by BCPNCO_10610.
- Phosphate + Deoxyuridine ⇌ Uracil + deoxyribose-1-phosphate in the cytosol. deoxyuridine:orthophosphate 2-deoxy-D-ribosyltransferase (EC 2.4.2.2, 2.4.2.4), encoded by BCPNCO_08025 or BCPNCO_10610.
- Phosphate + Nebularine ⇌ Ribose 1-phosphate + Purine in the cytosol. purine-nucleoside:phosphate ribosyltransferase (EC 2.4.2.1), encoded by BCPNCO_10610.
- Phosphate + N-Ribosylnicotinamide → H+ + Ribose 1-phosphate + Nicotinamide in the cytosol. N-Ribosylnicotinamide:orthophosphate ribosyltransferase (EC 2.4.2.1), encoded by BCPNCO_10610.
- Phosphate + Nicotinate D-ribonucleoside → H+ + Ribose 1-phosphate + Niacin in the cytosol. Nicotinate D-ribonucleoside:orthophosphate ribosyltransferase (EC 2.4.2.1), encoded by BCPNCO_10610.
- Phosphate + Xanthosine → Ribose 1-phosphate + XAN in the cytosol. Xanthosine:orthophosphate ribosyltransferase (EC 2.4.2.1), encoded by BCPNCO_10610.
- H2O + H+ + Deoxyadenosine → NH3 + Deoxyinosine in the cytosol. Deoxyadenosine aminohydrolase (EC 3.5.4.4), encoded by BCPNCO_15355.

Genes: BCPNCO_15355, BCPNCO_10610, BCPNCO_08025